Ubiquinone and other terpenoid-quinone biosynthesis in an organism or community that the file does not name
Subsystem of JX_bin_27_pep (JianfengLiu1/Biohydrogen_GEMs_iMeta), a genome-scale metabolic model of an organism or community that the file does not name. It holds 3 reactions.
The model file names no subsystems; reactions are grouped by the subsystem or pathway that their identifiers have in BiGG, VMH, KEGG or MetaCyc, so a group may be only a fragment of its pathway.

1. AMMQLT8_2
   2-Demethylmenaquinol 8 + S-Adenosyl-L-methionine → S-Adenosyl-L-homocysteine + 3 H+ + Menaquinone 8  (cytosol)

2. R05611 (OPP)
   All-trans-Heptaprenyl diphosphate + Isopentenyl diphosphate → All-trans-Octaprenyl diphosphate + Diphosphate  (cytosol)

3. 2 succinyl 6 hydroxy 2 4 cyclohexadiene 1 carboxylate synthase (2S6HCCi), EC 2.2.1.9, 2.5.1.64, 4.1.1.71
   2-Oxoglutarate + H+ + Isochorismate → 2-Succinyl-6-hydroxy-2,4-cyclohexadiene-1-carboxylate + CO2 + Pyruvate  (cytosol)